One subsystem of Model Exported from COBRA Toolbox (emilpaulitz/PCM), a genome-scale metabolic model of Arabidopsis thaliana: 9 reactions and 5 genes.

1. D-glyceraldehyde-3-phosphate aldose-ketose-isomerase, EC 5.3.1.1
   Glyceraldehyde 3-phosphate <-> Dihydroxyacetone phosphate  (chloroplast)
   Genes: TIM

2. ATP:D-fructose 6-phosphotransferase, EC 2.7.1.1, 2.7.1.4
   Adenosine 5-triphosphate + H+, proton + D-Fructose -> Adenosine 5-diphosphate + D-Fructose 6-phosphate  (chloroplast)
   Genes: AT1G66430

3. ATP:D-fructose-6-phosphate 1-phosphotransferase, EC 2.7.1.11
   Adenosine 5-triphosphate + H+, proton + D-Fructose 6-phosphate -> Adenosine 5-diphosphate + Fructose 1,6-bisphosphate  (chloroplast)
   Genes: PFK5 or PFK4

4. D-mannose-6-phosphate aldose-ketose-isomerase, EC 5.3.1.8
   2 H+, proton + D-Mannose 6-phosphate <-> D-Fructose 6-phosphate  (chloroplast)
   Note: Evidence and GPR from Uniprot or BRENDA

5. D-mannose 6-phosphate 1,6-phosphomutase, EC 5.4.2.8
   2 H+, proton + D-Mannose 6-phosphate <-> D-Mannose 1-phosphate  (chloroplast)
   Note: Evidence and GPR from Uniprot or BRENDA

6. GTP:alpha-D-mannose-1-phosphate guanylyltransferase, EC 2.7.7.13
   Guanosine triphosphate + H+, proton + D-Mannose 1-phosphate -> Diphosphate, Pyrophosphate + GDP-mannose  (chloroplast)
   Note: Imported from aragem model, gpr from Uniprot

7. GDP-alpha-D-mannose 4,6-hydro-lyase (GDP-4-dehydro-alpha-D-rhamnose-forming);, EC 4.2.1.47
   GDP-mannose -> H2O, water + GDP-4-dehydro-6-deoxy-D-mannose  (chloroplast)
   Genes: GMD1
   Note: Evidence and GPR from Uniprot or BRENDA

8. GDP-L-fucose:NADP+ 4-oxidoreductase (3,5-epimerizing), EC 1.1.1.271
   NADPH + H+, proton + GDP-4-dehydro-6-deoxy-D-mannose -> NADP+ + GDP-L-fucose  (chloroplast)
   Note: Imported from aragem model, gpr from Uniprot

9. GDP:D-mannose-1-phosphate guanylyltransferase, EC 2.7.7.22
   Guanosine diphosphate + H+, proton + D-Mannose 1-phosphate -> Orthophosphate + GDP-mannose  (chloroplast)
   Note: Evidence and GPR from Uniprot or BRENDA

Subsystem: Fructose and mannose metabolism